A KEGG organism pathway
Organism: Brevundimonas sp. M20 (Prokaryotes > Bacteria > Alphaproteobacteria > Brevundimonas)
Projected from a reference pathway through KEGG orthologs, so not all of it need apply to this organism.
Only part of this genome's gene assignments is listed here.

Reactions
alpha-D-Glucose <=> alpha-D-Glucose 6-phosphate. ATP + alpha-D-Glucose <=> ADP + alpha-D-Glucose 6-phosphate (R01786, EC 2.7.1.2). Catalysed by glucokinase: glk (FKQ52_02680).
D-Glucose 1-phosphate <=> UDP-glucose. UTP + D-Glucose 1-phosphate <=> Diphosphate + UDP-glucose (R00289, EC 2.7.7.9). Catalysed by UTP--glucose-1-phosphate uridylyltransferase: galU (FKQ52_01865).

The pathway described above: Galactose metabolism - Brevundimonas sp. M20
KEGG pathway breu00052
Class: Metabolism > Carbohydrate metabolism
